One subsystem of Enterobacter-Hormaechei (paromita98/RECONSTRUCTION-OF-GENOME-SCALE-METABOLIC-MODEL), a genome-scale metabolic model of Enterobacter hormaechei: 39 reactions.

reaction | equation | compartment | EC | gene rule | PMID
Butanoate:CoA ligase (AMP-forming) | ATP + CoA + Butyrate -> PPi + H+ + AMP + Butyryl-CoA | cytosol | 6.2.1.3 | - | -
Palmitate:CoA ligase (AMP-forming) | ATP + CoA + Palmitate -> PPi + H+ + AMP + Palmitoyl-CoA | cytosol | 6.2.1.3 | - | -
acyl-CoA oxidase (hexadecanoyl-CoA), peroxisomal | O2 + Palmitoyl-CoA -> H2O2 + (2E)-Hexadecenoyl-CoA | cytosol | 1.3.3.6 | - | -
Ferulate:CoA ligase (AMP-forming) | ATP + CoA + Ferulate -> PPi + H+ + AMP + Feruloyl-CoA | cytosol | 6.2.1.34 | - | -
FACOAL140(ISO) | ATP + CoA + fa1 -> PPi + AMP + fa1coa | cytosol | 6.2.1.3 | - | -
FACOAL150(anteiso) | ATP + CoA + fa4 -> PPi + AMP + fa4coa | cytosol | 6.2.1.3 | - | -
FACOAL150(ISO) | ATP + CoA + fa3 -> PPi + AMP + fa3coa | cytosol | 6.2.1.3 | - | -
FACOAL160(ISO) | ATP + CoA + fa6 -> PPi + AMP + fa6coa | cytosol | 6.2.1.3 | - | -
FACOAL170(anteiso) | ATP + CoA + fa12 -> PPi + AMP + fa12coa | cytosol | 6.2.1.3 | - | -
FACOAL170(ISO) | ATP + CoA + fa11 -> PPi + AMP + fa11coa | cytosol | 6.2.1.3 | - | -
acyl-coenzyme A ligase | ATP + CoA + Myristic acid -> PPi + H+ + AMP + Myristoyl-CoA | cytosol | 6.2.1.3 | - | -
acyl-CoA oxidase | O2 + Myristoyl-CoA -> H2O2 + (2E)-Tetradecenoyl-CoA | cytosol | 1.3.3.6 | - | -
fatty-acid-CoA ligase (decanoate transport via vectoral Co-A coupling) | ATP [cytosol] + CoA [cytosol] + H+ [extracellular space] + Decanoate [extracellular space] -> PPi [cytosol] + 2 H+ [cytosol] + AMP [cytosol] + Decanoyl-CoA [cytosol] | several | 6.2.1.3 | - | -
acyl-CoA oxidase (decanoyl-CoA), peroxisomal | O2 + Decanoyl-CoA -> H2O2 + (2E)-Decenoyl-CoA | cytosol | 1.3.3.6 | - | -
fatty-acid-CoA ligase (dodecanoate transport via vectoral Co-A coupling) | ATP [cytosol] + CoA [cytosol] + H+ [extracellular space] + ddca [extracellular space] -> PPi [cytosol] + 2 H+ [cytosol] + AMP [cytosol] + Lauroyl-CoA [cytosol] | several | 6.2.1.3 | - | -
acyl-CoA oxidase (dodecanoyl-CoA), peroxisomal | O2 + Lauroyl-CoA -> H2O2 + (2E)-Dodecenoyl-CoA | cytosol | 1.3.3.6 | - | -
fatty-acid-CoA ligase (tetradecanoate transport via vectoral Co-A coupling) | ATP [cytosol] + CoA [cytosol] + H+ [extracellular space] + Myristic acid [extracellular space] -> PPi [cytosol] + 2 H+ [cytosol] + AMP [cytosol] + Myristoyl-CoA [cytosol] | several | 6.2.1.3 | - | -
fatty-acid-CoA ligase (tetradecenoate transport via vectoral Co-A coupling) | ATP [cytosol] + CoA [cytosol] + H+ [extracellular space] + tetradecenoate [extracellular space] -> PPi [cytosol] + H+ [cytosol] + AMP [cytosol] + Tetradecenoyl-CoA [cytosol] | several | 6.2.1.3 | - | -
fatty-acid-CoA ligase (hexadecanoate transport via vectoral Co-A coupling) | ATP [cytosol] + CoA [cytosol] + H+ [extracellular space] + Palmitate [extracellular space] -> PPi [cytosol] + 2 H+ [cytosol] + AMP [cytosol] + Palmitoyl-CoA [cytosol] | several | 6.2.1.3 | - | -
fatty-acid-CoA ligase (hexadecenoate transport via vectoral Co-A coupling) | ATP [cytosol] + CoA [cytosol] + H+ [extracellular space] + hexadecenoate [extracellular space] -> PPi [cytosol] + H+ [cytosol] + AMP [cytosol] + Hexadecenoyl-CoA [cytosol] | several | 6.2.1.3 | - | -
fatty-acid-CoA ligase (octadecanoate transport via vectoral Co-A coupling) | ATP [cytosol] + CoA [cytosol] + H+ [extracellular space] + ocdca [extracellular space] -> PPi [cytosol] + 2 H+ [cytosol] + AMP [cytosol] + strcoa [cytosol] | several | 6.2.1.3 | - | -
acyl-CoA oxidase (octadecanoyl-CoA), peroxisomal | H+ + O2 + strcoa -> H2O2 + (2E)-Octadecenoyl-CoA | cytosol | 1.3.3.6 | - | -
fatty-acid-CoA ligase (octadecenoate transport via vectoral Co-A coupling) | ATP [cytosol] + CoA [cytosol] + H+ [extracellular space] + octadecenoate [extracellular space] -> PPi [cytosol] + H+ [cytosol] + AMP [cytosol] + Octadecenoyl-CoA [cytosol] | several | 6.2.1.3 | - | -
fatty-acid-CoA ligase (hexanoate transport via vectoral Co-A coupling) | ATP [cytosol] + CoA [cytosol] + H+ [extracellular space] + Hexanoate [extracellular space] -> PPi [cytosol] + 2 H+ [cytosol] + AMP [cytosol] + Hexanoyl-CoA [cytosol] | several | 6.2.1.3 | - | -
fatty-acid-CoA ligase (octanoate transport via vectoral Co-A coupling) | ATP [cytosol] + CoA [cytosol] + H+ [extracellular space] + octanoate [extracellular space] -> PPi [cytosol] + 2 H+ [cytosol] + AMP [cytosol] + Octanoyl-CoA [cytosol] | several | 6.2.1.3 | - | -
octanoyl-CoA ligase | ATP + CoA + octanoate -> PPi + H+ + AMP + Octanoyl-CoA | cytosol | 6.2.1.3 | - | -
fatty-acid--CoA ligase (octadecynoate) | ATP + CoA + octadecynoate -> PPi + AMP + Octadecynoyl-CoA | cytosol | 6.2.1.3 | - | -
acyl-coenzyme A ligase | ATP + CoA + ocdca -> PPi + H+ + AMP + strcoa | cytosol | 6.2.1.3 | - | -
acyl-coenzyme A ligase | ATP + CoA + ddca -> PPi + H+ + AMP + Lauroyl-CoA | cytosol | 6.2.1.3 | - | -
fatty-acid--CoA ligase (decanoate), peroxisomal | ATP + CoA + Decanoate -> PPi + H+ + AMP + Decanoyl-CoA | cytosol | 6.2.1.3 | - | -
fatty-acid--CoA ligase (Iso-C16:1) | ATP + CoA + Fatty acid (Iso-C16:1) <-> PPi + H+ + AMP + Iso-C16:1 CoA | cytosol | 6.2.1.3 | - | -
fatty-acid--CoA ligase (anteiso-C17:1) | ATP + CoA + Fatty acid (Anteiso-C17:1) <-> PPi + H+ + AMP + Anteiso-C17:1 CoA | cytosol | 6.2.1.3 | - | -
fatty-acid--CoA ligase (Iso-C17:1) | ATP + CoA + Fatty acid (Iso-C17:1) <-> PPi + H+ + AMP + Iso-C17:1 CoA | cytosol | 6.2.1.3 | - | -
fatty-acid--CoA ligase (Iso-C14:0) | ATP + CoA + fa1 -> PPi + AMP + Iso-C14:0 CoA | cytosol | 6.2.1.3 | - | -
fatty-acid--CoA ligase (anteiso-C15:0) | ATP + CoA + fa4 -> PPi + AMP + Anteiso-C15:0 CoA | cytosol | 6.2.1.3 | - | -
fatty-acid--CoA ligase (Iso-C15:0) | ATP + CoA + fa3 -> PPi + AMP + Iso-C15:0 CoA | cytosol | 6.2.1.3 | - | -
fatty-acid--CoA ligase (Iso-C16:0) | ATP + CoA + fa6 -> PPi + AMP + Iso-C16:0 CoA | cytosol | 6.2.1.3 | - | -
fatty-acid--CoA ligase (Iso-C17:0) | ATP + CoA + fa11 -> PPi + AMP + Iso-C17:0 CoA | cytosol | 6.2.1.3 | - | -
acyl coa transferase (c18:1(c9)) | ATP + CoA + Oleate -> PPi + H+ + AMP + cis-octadec-9-enoyl-coa | cytosol | 6.2.1.3 | - | -

Subsystem: 6-gingerol analog biosynthesis (engineered)